1710.44 (emmamglass/ProbioticsAndWomensHealth): Penicillin and cephalosporin biosynthesis
Organism: Cellulosimicrobium cellulans
3 reactions and 7 genes.
The model file names no subsystems; reactions are grouped by the subsystem or pathway that their identifiers have in BiGG, VMH, KEGG or MetaCyc, so a group may be only a fragment of its pathway.
Identifiers like mix:AB663_000956 are KEGG genes, often of other species, which seem to stand in for this genome's matching genes.

- Cephalosporin C + H2O ⇌ Deacetylcephalosporin C + Acetate + H+ in the cytosol. Cephalosporin-C acetylhdrolase (EC 3.1.1.41), encoded by mix:AB663_000956 or cet:B8281_08010.
- Penam + H2O ⇌ 6-Aminopenicillanate + Carboxylic acid in the cytosol. Penicillin amidohydrolase (EC 3.5.1.11), encoded by mich:FJK98_18300 or cet:B8281_12950 or psuu:Psuf_084930 or cet:B8281_07870.
- H2O + 3 ATP + L-Cysteine + L-Valine + L-2-Aminoadipate → ACV + 3 PPi + 3 AMP + 6 H+ in the cytosol. N-(5-Amino-5-Carboxypentanoyl)-L-Cysteinyl-D-Valine Synthase (EC 6.3.2.26), encoded by psuu:Psuf_059700.